Gut microbiome atlas model msp_0065: Starch and sucrose metabolism
Organism: [Ruminococcus] sp. CAG:17 / Blautia sp. 2789STDY5608880 (metagenomic species pangenome msp_0065)
21 reactions.
The model file names no subsystems; reactions are grouped by the subsystem or pathway that their identifiers have in BiGG, VMH, KEGG or MetaCyc, so a group may be only a fragment of its pathway.

1. beta-D-Glucoside glucohydrolase, EC 3.2.1.21
   H2O + CELB → 2 beta-D-Glucose  (cytosol)

2. 1,4-beta-D-Glucan glucohydrolase, EC 3.2.1.74, 3.2.1.21
   H2O + CELB → 2 D-Glucose  (cytosol)

3. Cellobiose:orthophosphate alpha-D-glucosyltransferase, EC 2.4.1.20
   Phosphate + H+ + CELB ⇌ D-Glucose + Glucose-1-phosphate  (cytosol)

4. Amylomaltase (maltotriose), EC 2.4.1.25
   Maltose + Amylotriose ⇌ D-Glucose + Maltotetraose  (cytosol)

5. Amylomaltase (maltotetraose), EC 2.4.1.25
   Maltose + Maltotetraose ⇌ D-Glucose + Maltopentaose  (cytosol)

6. Amylomaltase (maltopentaose), EC 2.4.1.25
   Maltose + Maltopentaose ⇌ D-Glucose + Maltohexaose  (cytosol)

7. ATP:alpha-D-glucose-1-phosphate adenyltransferase, EC 2.7.7.27
   ATP + Glucose-1-phosphate ⇌ PPi + ADPglucose  (cytosol)

8. CTP:D-glucose-1-phosphate cytidylyltransferase, EC 2.7.7.33
   CTP + Glucose-1-phosphate ⇌ PPi + CDP-glucose  (cytosol)

9. 1,4-alpha-D-Glucan:orthophosphate alpha-D-glucosyltransferase, EC 2.4.1.1
   Phosphate + H+ + Starch ⇌ Glucose-1-phosphate + Amylose  (cytosol)

10. UDP-D-glucuronate carboxy-lyase, EC 4.1.1.35
   H+ + UDPglucuronate ⇌ CO2 + UDP-xylose  (cytosol)

11. UDPglucuronate 4-epimerase, EC 5.1.3.6
   UDPglucuronate ⇌ UDPgalacturonate  (cytosol)

12. beta-D-Glucose 1-phosphate 1,6-phosphomutase, EC 5.4.2.6
   beta-D-Glucose 1-phosphate ⇌ beta-D-Glucose 6-phosphate  (cytosol)

13. Protein-N(pai)-phosphohistidine:sugar N(pai)-phosphotransferase, EC 2.7.1.69
   H+ + Sucrose + Protein N-pros-phosphohistidine → 6-Phosphosucrose + Protein histidine  (cytosol)

14. Sucrose 6-phosphate fructohydrolase, EC 3.2.1.26
   H2O + 6-Phosphosucrose → D-glucose-6-phosphate + D-Fructose  (cytosol)

15. Dextrin 6-alpha-D-glucanohydrolase, EC 3.2.1.33
   H2O + Starch → D-Glucose + Amylose  (cytosol)

16. Cyclomaltodextrin dextrin-hydrolase (decyclizing), EC 3.2.1.54
   H2O + Cyclomaltodextrin → Maltodextrin  (cytosol)

17. D-Glucoside glucohydrolase, EC 3.2.1.21
   H2O + D-Glucoside → D-Glucose + ROH  (cytosol)

18. rxn11965, EC 2.7.1.69
   H+ + TRHL + Protein N-pros-phosphohistidine → Trehalose 6-phosphate + Protein histidine  (cytosol)

19. alpha,alpha-Trehalose-6-phosphate phosphoglucohydrolase, EC 3.2.1.122, 3.2.1.93
   H2O + Trehalose 6-phosphate → D-Glucose + D-glucose-6-phosphate  (cytosol)

20. 1,4-alpha-D-Glucan maltohydrolase, EC 3.2.1.2
   Starch → 4 D-Glucose + Maltose  (cytosol)

21. alpha-D-Glucoside glucohydrolase, EC 3.2.1.20
   H2O + Maltose → 2 D-Glucose  (cytosol)